Cardiolipin Biosynthesis CL(a-13:0/a-21:0/i-16:0/i-18:0) (SMP0044803, PW045707)

Organism: Homo sapiens
Category: Disease

Summary
Cardiolipin (CL) is an important component of the inner mitochondrial membrane where it constitutes about 20% of the total lipid composition. It is essential for the optimal function of numerous enzymes that are involved in mitochondrial energy metabolism. (Wikipedia) Cardiolipin biosynthesis occurs mainly in the mitochondria, but there also exists an alternative synthesis route for CDP-diacylglycerol that takes place in the endoplasmic reticulum. This second route may supplement this pathway. All membrane-localized enzymes are coloured dark green in the image. First, dihydroxyacetone phosphate (or glycerone phosphate) from glycolysis is used by the cytosolic enzyme glycerol-3-phosphate dehydrogenase [NAD(+)] to synthesize sn-glycerol 3-phosphate. Second, the mitochondrial outer membrane enzyme glycerol-3-phosphate acyltransferase esterifies an acyl-group to the sn-1 position of sn-glycerol 3-phosphate to form 1-acyl-sn-glycerol 3-phosphate (lysophosphatidic acid or LPA). Third, the enzyme 1-acyl-sn-glycerol-3-phosphate acyltransferase converts LPA into phosphatidic acid (PA or 1,2-diacyl-sn-glycerol 3-phosphate) by esterifying an acyl-group to the sn-2 position of the glycerol backbone. PA is then transferred to the inner mitochondrial membrane to continue cardiolipin synthesis. Fourth, magnesium-dependent phosphatidate cytidylyltransferase catalyzes the conversion of PA into CDP-diacylglycerol. Fifth, CDP-diacylglycerol--glycerol-3-phosphate 3-phosphatidyltransferase synthesizes phosphatidylglycerophosphate (PGP). Sixth, phosphatidylglycerophosphatase and protein-tyrosine phosphatase dephosphorylates PGP to form phosphatidylglycerol (PG). Last, cardiolipin synthase catalyzes the synthesis of cardiolipin by transferring a phosphatidyl group from a second CDP-diacylglycerol to PG. It requires a divalent metal cation cofactor. Newly synthesized cardiolipins undergo remodeling, a process carried out by the enzyme tafazzin. A mutated tafazzin gene disrupts this post-synthetic remodeling and causes Barth syndrome (BTHS), an X-linked human disease (PMID: 16973164). BTHS patients seem to lack acyl specificity and consequently, many potential cardiolipin species can exist (PMID: 16226238).

Reactions and transport
1. NADH + Dihydroxyacetone phosphate + Hydrogen Ion => NAD + Glycerol 3-phosphate; enzyme: Glycerol-3-phosphate dehydrogenase [NAD(+)], cytoplasmic (GPD1)
2. Anteisotridecanoyl-CoA + Glycerol 3-phosphate => Coenzyme A + LPA(a-13:0/0:0); enzyme: Glycerol-3-phosphate acyltransferase 1, mitochondrial (GPAM)
3. Anteisoheneicosanoyl-CoA + LPA(a-13:0/0:0) => Coenzyme A + PA(a-13:0/a-21:0); enzyme: 1-acyl-sn-glycerol-3-phosphate acyltransferase epsilon (AGPAT5)
4. Cytidine triphosphate + PA(a-13:0/a-21:0) => CDP-DG(a-13:0/a-21:0) + Pyrophosphate; enzyme: Phosphatidate cytidylyltransferase 2 (CDS2); EC 2.7.7.41
5. CDP-DG(a-13:0/a-21:0) + Glycerol 3-phosphate => Cytidine monophosphate + PGP(a-13:0/a-21:0); enzyme: CDP-diacylglycerol--glycerol-3-phosphate 3-phosphatidyltransferase, mitochondrial (PGS1); EC 2.7.8.5
6. PGP(a-13:0/a-21:0) + Water => PG(a-13:0/a-21:0) + Phosphate; enzyme: Phosphatidylglycerophosphatase and protein-tyrosine phosphatase 1 (PTPMT1)
7. PG(a-13:0/a-21:0) + CDP-DG(i-16:0/i-18:0) => Cytidine monophosphate + CL(a-13:0/a-21:0/i-16:0/i-18:0); enzyme: Cardiolipin synthase (CRLS1)

Linked pathways
Glycolysis via Dihydroxyacetone phosphate

Proteins
Phosphatidate cytidylyltransferase 2 (CDS2, O95674); Cardiolipin synthase (CRLS1, Q9UJA2); CDP-diacylglycerol--glycerol-3-phosphate 3-phosphatidyltransferase, mitochondrial (PGS1, Q32NB8); Glycerol-3-phosphate acyltransferase 1, mitochondrial (GPAM, Q9HCL2); Glycerol-3-phosphate dehydrogenase [NAD(+)], cytoplasmic (GPD1, P21695); Phosphatidylglycerophosphatase and protein-tyrosine phosphatase 1 (PTPMT1, Q8WUK0); 1-acyl-sn-glycerol-3-phosphate acyltransferase epsilon (AGPAT5, Q9NUQ2)

Metabolites
Anteisoheneicosanoyl-CoA; Anteisotridecanoyl-CoA; CDP-DG(a-13:0/a-21:0); CDP-DG(i-16:0/i-18:0); CL(a-13:0/a-21:0/i-16:0/i-18:0); Coenzyme A; Cytidine monophosphate; Cytidine triphosphate; Dihydroxyacetone phosphate; Glycerol 3-phosphate; Hydrogen Ion; LPA(a-13:0/0:0); NAD; NADH; PA(a-13:0/a-21:0); PG(a-13:0/a-21:0); PGP(a-13:0/a-21:0); Phosphate; Pyrophosphate; Water

References
PMID 16678169, PMID 21173190, PMID 22409430, PMID 18238778, PMID 16460752, PMID 24549054, PMID 7772607, PMID 14702039, PMID 17974005